AGORA2 Klebsiella pneumoniae VAKPC297: Phenylalanine metabolism
Organism: Klebsiella pneumoniae VAKPC297
29 reactions and 58 genes.
Reactions are grouped by the subsystem they have in other AGORA2 strains.

- 3-hydroxycinnamic acid + H+ + NADH + O2 → 2,3-dihydroxicinnamic acid + H2O + NAD+ in the cytoplasm. 3-hydroxycinnamate hydroxylase (EC 1.14.13.-), encoded by HK45_RS24915.
- 2,3-dihydroxicinnamic acid + O2 → H+ + 2-hydroxy-6-ketononatrienedioate in the cytoplasm. 2,3-dihydroxycinnamate 1,2-dioxygenase (EC 1.13.11.16), encoded by HK45_RS24920.
- H2O + 2-hydroxy-6-ketononatrienedioate → Fumarate + H+ + 2-Oxopent-4-enoate in the cytoplasm. 2-hydroxy-6-ketononotrienedioate hydrolase (EC 3.7.1.14), encoded by HK45_RS24925 or HK45_RS19625.
- H2O + 2-Oxopent-4-enoate → 4-Hydroxy-2-oxopentanoate in the cytoplasm. 2-oxopent-4-enoate hydratase (EC 4.2.1.80), encoded by HK45_RS24930 or WP_002908598.1.
- 4-Hydroxy-2-oxopentanoate → Acetaldehyde + Pyruvate in the cytoplasm. 4-hydroxy-2-oxopentanoate aldolase (EC 4.1.3.39), encoded by HK45_RS24940 or WP_004151836.1 or WP_004151836.1 or HK45_RS24940.
- 3-(3-hydroxy-phenyl)propionate + H+ + NADH + O2 → 3-(2,3-Dihydroxyphenyl)propanoate + H2O + NAD+ in the cytoplasm. 3-(3-hydroxy-phenyl)propionate hydroxylase (EC 1.14.13.-), encoded by HK45_RS24915.
- 3-(2,3-Dihydroxyphenyl)propanoate + O2 → H+ + 2-Hydroxy-6-oxonona-2,4-diene-1,9-dioate in the cytoplasm. 2,3-dihydroxypheylpropionate 1,2-dioxygenase (EC 1.13.11.16), encoded by HK45_RS24920.
- H2O + 2-Hydroxy-6-oxonona-2,4-diene-1,9-dioate → H+ + 2-Oxopent-4-enoate + Succinate in the cytoplasm. 2-hydroxy-6-ketonona-2,4-dienedioic acid hydrolase (EC 3.7.1.-), encoded by HK45_RS24925 or HK45_RS19625.
- L-Arogenate + H+ → CO2 + H2O + L-phenylalanine in the cytoplasm. L-Arogenate hydro-lyase (EC 4.2.1.51), encoded by 1284831.3.5117_14.peg.
- 2-Oxoglutarate + L-phenylalanine ⇌ L-glutamate + keto-phenylpyruvate in the cytoplasm. Phenylalanine Transaminase (EC 2.6.1.1, 2.6.1.42, 2.6.1.5, 2.6.1.57, 2.6.1.58, 2.6.1.9), encoded by 1284831.3.2214_21.peg or 1284831.3.2554_20.peg or 1284831.3.301_21.peg or 1284831.3.3210_21.peg or 1284831.3.3228_21.peg or 1284831.3.4443_16.peg or 1284831.3.4991_16.peg or 1284831.3.4995_21.peg or 1284831.3.5141_21.peg or 1284831.3.552_21.peg or 1284831.3.810_21.peg or 1284831.3.811_21.peg.
- L-Arogenate + 2-Oxoglutarate ⇌ L-glutamate + Prephenate in the cytoplasm. L-arogenate aminotransferase, encoded by HK45_RS16960 or WP_004174227.1.
- L-Arogenate + Oxaloacetate ⇌ L-aspartate + Prephenate in the cytoplasm. L-arogenate:2-oxoglutarate aminotransferase (EC 2.6.1.57), encoded by 1284831.3.2214_21.peg or 1284831.3.2554_20.peg or 1284831.3.301_21.peg or 1284831.3.3210_21.peg or 1284831.3.3228_21.peg or 1284831.3.4443_16.peg or 1284831.3.4991_16.peg or 1284831.3.4995_21.peg or 1284831.3.5141_21.peg or 1284831.3.552_21.peg or 1284831.3.810_21.peg or 1284831.3.811_21.peg.
- H+ + Prephenate → CO2 + H2O + keto-phenylpyruvate in the cytoplasm. prephenate dehydratase (EC 4.2.1.51), encoded by 1284831.3.2671_10_13.peg or 1284831.3.5117_14.peg.
- O2 + keto-phenylpyruvate → 2-Hydroxyphenylacetate + CO2 in the cytoplasm. Phenylpyruvate:Oxygen Oxidoreductase (Hydroxylating, Decarboxylating) (EC 1.13.11.27), encoded by HK45_RS24875 or WP_004151843.1 or WP_004151843.1 or HK45_RS24875.
- H+ + L-phenylalanine → CO2 + 2-phenylethanamine in the cytoplasm. L-Phenylalanine Carboxy-Lyase (EC 4.1.1.28, 4.1.1.53), encoded by HK45_RS22260 or WP_004151857.1.
- L-phenylalanine ⇌ trans-Cinnamate + Ammonium in the cytoplasm. L-Phenylalanine ammonia-lyase, encoded by HK45_RS21170 or WP_002895420.1.
- D-Erythrose 4-phosphate + H2O + Phosphoenolpyruvate → 2-Dehydro-3-deoxy-D-arabino-heptonate 7-phosphate + phosphate in the cytoplasm. 3-deoxy-D-arabino-heptulosonate 7-phosphate synthetase (EC 4.1.2.15), encoded by (HK45_RS16690 or HK45_RS24685 or HK45_RS13920) and unknown genes.
- 2-Dehydro-3-deoxy-D-arabino-heptonate 7-phosphate → 3-Dehydroquinate + phosphate in the cytoplasm. 3-dehydroquinate synthase (EC 4.2.3.4), encoded by WP_002920264.1 or HK45_RS05955.
- 3-Dehydroquinate → 3-Dehydroshikimate + H2O in the cytoplasm. 3-dehydroquinate dehydratase, irreversible (EC 4.2.1.10), encoded by HK45_RS18275 or HK45_RS25155 or WP_002918732.1.
- 3-Dehydroshikimate + H+ + NADPH ⇌ NADP+ + Shikimate in the cytoplasm. shikimate dehydrogenase (EC 1.1.1.25), encoded by HK45_RS24885 or HK45_RS11045 or HK45_RS15770 or HK45_RS18285 or WP_002884583.1 or WP_002908801.1 or WP_002891619.1 or HK45_RS05010 or WP_002919126.1 or WP_002888460.1.
- ATP + Shikimate → ADP + H+ + Shikimate 5-phosphate in the cytoplasm. shikimate kinase (EC 2.7.1.71), encoded by 1284831.3.3321_3.peg or 1284831.3.4287_1.peg.
- Phosphoenolpyruvate + Shikimate 5-phosphate ⇌ 5-O-(1-Carboxyvinyl)-3-phosphoshikimate + phosphate in the cytoplasm. 3-phosphoshikimate 1-carboxyvinyltransferase (EC 2.5.1.19), encoded by 1284831.3.3985_6.peg.
- 5-O-(1-Carboxyvinyl)-3-phosphoshikimate → chorismate + phosphate in the cytoplasm. chorismate synthase (EC 4.2.3.5), encoded by 1284831.3.85_9.peg.
- chorismate → Prephenate in the cytoplasm. chorismate mutase (EC 5.4.99.5), encoded by 1284831.3.2671_10_13.peg or 1284831.3.2673_10_23.peg.
- NAD+ + Quinate ⇌ 3-Dehydroquinate + H+ + NADH in the cytoplasm. Quinate:NAD+ 5-oxidoreductase, encoded by WP_002907558.1.
- H+ + Melilotate + NADH + O2 → 3-(2,3-Dihydroxyphenyl)propanoate + H2O + NAD+ in the cytoplasm. Melilotate 3-monooxygenase (EC 1.14.13.4), encoded by HK45_RS24915.
- Pyrroloquinoline-quinone + Quinate → 3-Dehydroquinate + Reduced pyrroloquinoline-quinone in the cytoplasm. Quinate:pyrroloquinoline-quinone 5-oxidoreductase (EC 1.1.99.25), encoded by HK45_RS16020.
- H2O + NAD+ + phenylacetaldehyde → 2 H+ + NADH + phenylacetate in the cytoplasm. Phenylacetaldehyde:NAD+ Oxidoreductase Phenylalanine Metabolism Styrene Degradation (EC 1.2.1.5), encoded by WP_004151587.1 or HK45_RS02600.
- ATP + CoA + phenylacetate → AMP + phenylacetyl-CoA(4-) + Diphosphate in the cytoplasm. Phenylacetate Coenzyme A Ligase (EC 6.2.1.30), encoded by HK45_RS02675.